One subsystem of iEcolC_1368 (pascalaldo/bigg_models_data), a genome-scale metabolic model of an organism or community that the file does not name: 22 reactions and 15 genes.

1. Octadecenoate transport via proton symport
   octadecenoate (n-C18:1) [periplasm] + H+ [periplasm] → octadecenoate (n-C18:1) [cytosol] + H+ [cytosol]
   Genes: EcolC_1307

2. betaine (glycine betaine) transport in/out via proton symport
   Glycine betaine [periplasm] + H+ [periplasm] ⇌ H+ [cytosol] + Glycine betaine [cytosol]
   Genes: EcolC_3916

3. Hexadecanoate transport via proton symport
   H+ [periplasm] + Hexadecanoate (n-C16:0) [periplasm] → H+ [cytosol] + Hexadecanoate (n-C16:0) [cytosol]
   Genes: EcolC_1309

4. 1-deoxy-d-xyluose transport
   1-deoxy-D-xylulose [extracellular space] ⇌ 1-deoxy-D-xylulose [periplasm]
   Genes: EcolC_3340 or EcolC_2279 or EcolC_1435

5. Chitobiose transport via PTS
   Phosphoenolpyruvate [cytosol] + Chitobiose [periplasm] → chitobiose-6-phosphate [cytosol] + Pyruvate [cytosol]
   Genes: EcolC_1896 and EcolC_1894 and EcolC_1895 and EcolC_1263 and EcolC_1262 Closed in the default model.

6. Nicotinamide riboside transport
   N-Ribosylnicotinamide [periplasm] → N-Ribosylnicotinamide [cytosol]
   Genes: EcolC_2911

7. Octadecanoate transport via proton symport
   octadecanoate (n-C18:0) [periplasm] + H+ [periplasm] → octadecanoate (n-C18:0) [cytosol] + H+ [cytosol]
   Genes: EcolC_1307

8. L-gulonate transport
   L-gulonate [extracellular space] ⇌ L-gulonate [periplasm]
   Genes: EcolC_3340 or EcolC_2279 or EcolC_1435

9. Tetradecanoate transport via proton symport
   tetradecanoate (n-C14:0) [periplasm] + H+ [periplasm] → tetradecanoate (n-C14:0) [cytosol] + H+ [cytosol]
   Genes: EcolC_1306

10. Dodecanoate transport via proton symport
   Dodecanoate (n-C12:0) [periplasm] + H+ [periplasm] → Dodecanoate (n-C12:0) [cytosol] + H+ [cytosol]
   Genes: EcolC_1306

11. myo-inositol transport
   myo-Inositol [periplasm] + H+ [periplasm] → H+ [cytosol] + myo-Inositol [cytosol]

12. inositol transport in via proton symport
   H+ [extracellular space] + myo-Inositol [extracellular space] ⇌ H+ [cytosol] + myo-Inositol [cytosol]

13. tricarballylate transport into periplasm
   tricarballylate [extracellular space] → tricarballylate [periplasm]

14. L-leucine transport in via sodium symport
   L-Leucine [periplasm] + Sodium [periplasm] ⇌ Sodium [cytosol] + L-Leucine [cytosol]
   Genes: EcolC_3232

15. 4-hydroxy-L-threonine transport
   4-Hydroxy-L-threonine [extracellular space] ⇌ 4-Hydroxy-L-threonine [periplasm]
   Genes: EcolC_3340 or EcolC_2279 or EcolC_1435

16. S-methylmethionine permease (periplasm)
   H+ [periplasm] + S-Methyl-L-methionine [periplasm] → S-Methyl-L-methionine [cytosol] + H+ [cytosol]

17. 5-Dehydro-D-gluconate transport via proton symport; reversible (periplasm)
   5-Dehydro-D-gluconate [periplasm] + H+ [periplasm] ⇌ 5-Dehydro-D-gluconate [cytosol] + H+ [cytosol]

18. L-idonate transport via proton symport; reversible (periplasm), EC 3.6.3
   L-Idonate [periplasm] + H+ [periplasm] ⇌ L-Idonate [cytosol] + H+ [cytosol]

19. Xanthosine transport via proton symport (periplasm)
   Xanthosine [periplasm] + H+ [periplasm] ⇌ H+ [cytosol] + Xanthosine [cytosol]

20. uridine transport in via proton symport; reversible (periplasm)
   Uridine [periplasm] + H+ [periplasm] ⇌ Uridine [cytosol] + H+ [cytosol]

21. Indole transport via proton symport; irreversible (periplasm)
   Indole [cytosol] + H+ [cytosol] → Indole [periplasm] + H+ [periplasm]
   Genes: EcolC_3153

22. cytidine transport in via proton symport; reversible (periplasm)
   Cytidine [periplasm] + H+ [periplasm] ⇌ H+ [cytosol] + Cytidine [cytosol]

Subsystem: Transport